AGORA2 Staphylococcus epidermidis VCU065: ROS detoxification
Organism: Staphylococcus epidermidis VCU065
3 reactions and 7 genes.

- 2 H+ + 2 superoxide => Hydrogen peroxide + O2 in the cytosol. Superoxide Dismutase (EC 1.15.1.1), encoded by SEVCU065_RS07640 or SEVCU065_RS07640. KEGG R00275; MetaNetX MNXR104498.
- Hydrogen peroxide + Reduced thioredoxin => 2 H2O + Oxidized thioredoxin in the cytosol. hydrogen peroxide reductase (thioredoxin) (EC 1.11.1.7), encoded by SEVCU065_RS00730 or SEVCU065_RS05470 or SEVCU065_RS05295 or SEVCU065_RS05315. MetaNetX MNXR84323.
- 2 Hydrogen peroxide => 2 H2O + O2 in the cytosol. Hydrogen-Peroxide:Hydrogen-Peroxide Oxidoreductase Ec:1.11.1.6, encoded by (EQW00_RS07585 [WP_001831169.1] or SEVCU065_RS04390) or (SEVCU065_RS04390 or EQW00_RS07585 [WP_001831169.1]). MetaNetX MNXR1045.

Genes: SEVCU065_RS07640, SEVCU065_RS00730, SEVCU065_RS05470, SEVCU065_RS05295, SEVCU065_RS05315, EQW00_RS07585, SEVCU065_RS04390